TBhypo9906 (celawson87/reverseEcology): genome-scale metabolic model of an organism or community that the file does not name
File TBhypo9906.xml in the GitHub repository celawson87/reverseEcology.

The model has 442 reactions, 593 metabolites and 221 genes. Metabolites by compartment: cytosol 557, extracellular 36.
The model file names no subsystems; reactions are grouped by the subsystem or pathway that their identifiers have in BiGG, VMH, KEGG or MetaCyc, so a group may be only a fragment of its pathway.

Subsystems (reactions, genes):
- Reactions with no subsystem: 162, 48
- Transport: 43, 41
- Purine metabolism: 21, 14
- Fatty acid elongation: 18, 10
- Fatty acid biosynthesis: 17, 8
- Pyrimidine metabolism: 15, 11
- Glycine, serine and threonine metabolism: 10, 10
- Histidine metabolism: 10, 13
- Glycolysis / Gluconeogenesis: 10, 18
- Valine, leucine and isoleucine degradation: 10, 15
- Citrate cycle (TCA cycle): 8, 7
- Terpenoid backbone biosynthesis: 8, 5
- Riboflavin metabolism: 6, 4
- Alanine, aspartate and glutamate metabolism: 6, 8
- Phenylalanine, tyrosine and tryptophan biosynthesis: 6, 4
- Pantothenate and CoA biosynthesis: 5, 5
- Nicotinate and nicotinamide metabolism: 5, 5
- Cysteine and methionine metabolism: 4, 4
- One carbon pool by folate: 4, 2
- Porphyrin and chlorophyll metabolism: 4, 6
- Amino sugar and nucleotide sugar metabolism: 4, 4
- Phenylalanine metabolism: 3, 4
- Pentose phosphate pathway: 3, 3
- Pyruvate metabolism: 3, 4
- beta-Alanine metabolism: 3, 3
- Folate biosynthesis: 3, 2
- Propanoate metabolism: 3, 2
- Vitamin B6 metabolism: 3, 4
- Fatty Acid Degradation: 3, 10
- Tryptophan metabolism: 3, 3
- Glyoxylate and dicarboxylate metabolism: 3, 3
- Fructose and mannose metabolism: 2, 2
- Glycerophospholipid metabolism: 2, 2
- Peptidoglycan biosynthesis: 2, 2
- Inositol phosphate metabolism: 2, 1
- Starch and sucrose metabolism: 2, 1
- Glycerolipid metabolism: 2, 7
- long-chain fatty acid activation: 2, 3
- Arginine and proline metabolism: 2, 6
- Pentose and glucuronate interconversions: 1, 1
- Lysine degradation: 1, 3
- Streptomycin biosynthesis: 1, 1
- Valine, leucine and isoleucine biosynthesis: 1, 1
- Ubiquinone and other terpenoid-quinone biosynthesis: 1, 1
- Synthesis and degradation of ketone bodies: 1, 1
- Butanoate metabolism: 1, 3
- Biosynthesis of siderophore group nonribosomal peptides: 1, 1
- Glutathione metabolism: 1, 2
- superpathway of phospholipid biosynthesis I (bacteria): 1, 1
- Carbon fixation in photosynthetic organisms: 1, 2
- Tyrosine metabolism: 1, 1
- Lysine biosynthesis: 1, 1
- Nitrogen metabolism: 1, 1
- Benzoate degradation: 1, 1
- Sulfur metabolism: 1, 1
- Galactose metabolism: 1, 1
- aerobic respiration I (cytochrome c): 1, 1
- rubber biosynthesis: 1, 1
- Carbon fixation pathways in prokaryotes: 1, 1